Biotin metabolism in Staphylococcus aureus M0565
Subsystem of AGORA2 Staphylococcus aureus M0565, a genome-scale metabolic model of Staphylococcus aureus M0565, version 2.01. It holds 4 reactions and 5 genes.

reaction | equation | compartment | EC | gene rule | PMID
AOXSr: 8-amino-7-oxononanoate synthase | L-alanine + H+ + Pimeloyl-CoA ⇌ 8-Amino-7-oxononanoate + CO2 + CoA | cytosol | 2.3.1.47 | - | -
AMAOTr: adenosylmethionine-8-amino-7-oxononanoate transaminase | 8-Amino-7-oxononanoate + S-Adenosyl-L-methionine ⇌ S-Adenosyl-4-methylthio-2-oxobutanoate + 7,8-Diaminononanoate | cytosol | 2.6.1.62 | 1158687.3.2341.peg | -
BTNCLi: biotin-carboxyl-carrier-protein:carbon-dioxide ligase (ADP-forming) | Holocarboxylase (biotin covalent bound to Lys residue of apoC) + ATP + Bicarbonate → ADP + Carboxybiotin-carboxyl-carrier protein + H+ + phosphate | cytosol | - | U1W_RS10795 and U1W_RS11145 and U1W_RS11140 and unknown gene | -
BTS4: Biotin synthase | S-Adenosyl-L-methionine + Dethiobiotin + Sulfur → Biotin + 5-Deoxyadenosine + H+ + L-methionine | cytosol | 2.8.1.6 | 1158687.3.2340.peg | -